Streptomyces coelicolor A3(2) (jmcamza/biotech-strains-gems): Glycine and Serine Metabolism
Organism: Streptomyces coelicolor
10 reactions and 20 genes.
The model file names no subsystems; reactions are grouped by the subsystem or pathway that their identifiers have in BiGG, VMH, KEGG or MetaCyc, so a group may be only a fragment of its pathway.

- NADP+ + D-Serine ⇌ 2-Aminomalonate semialdehyde + H+ + NADPH in the cytosol. D-serine dehydrogenase, encoded by NP_627509.1.
- NADP+ + L-Serine ⇌ 2-Aminomalonate semialdehyde + H+ + NADPH in the cytosol. L-serine dehydrogenase (EC 1.1.1.276), encoded by NP_627509.1.
- ATP + (R)-Glycerate → D-Glycerate 2-phosphate + ADP + H+ in the cytosol. Glycerate kinase (EC 2.7.1.31), encoded by NP_626401.1.
- 3-Phospho-D-glycerate + NAD+ → 3-Phosphohydroxypyruvate + H+ + NADH in the cytosol. Phosphoglycerate dehydrogenase (EC 1.1.1.95), encoded by NP_624663.1 or NP_626930.1 or NP_627681.1 or NP_629650.1.
- 3-Phosphohydroxypyruvate + L-Glutamate → 2-Oxoglutarate + O-Phospho-L-serine in the cytosol. Phosphoserine transaminase (EC 2.6.1.52), encoded by NP_628536.1.
- H2O + O-Phospho-L-serine → Phosphate + L-Serine in the cytosol. Phosphoserine phosphatase (L-serine) (EC 3.1.3.3), encoded by NP_626077.1 or NP_627532.1 or NP_639855.1.
- L-Serine + 5,6,7,8-Tetrahydrofolate ⇌ Glycine + H2O + 5,10-Methylenetetrahydrofolate in the cytosol. Glycine hydroxymethyltransferase, reversible (EC 2.1.2.1), encoded by NP_628992.1 or NP_629503.1 or NP_629606.1.
- Acetyl-CoA + Glycine ⇌ L-2-Amino-3-oxobutanoate + CoA in the cytosol. Glycine C-acetyltransferase (EC 2.3.1.37), encoded by NP_630011.1 or NP_630872.1.
- L-Serine → Ammonium + Pyruvate in the cytosol. L-serine deaminase (EC 4.3.1.19), encoded by NP_629114.1 or NP_629605.1 or NP_631347.1.
- NAD+ + L-Threonine → L-2-Amino-3-oxobutanoate + H+ + NADH in the cytosol. L-threonine dehydrogenase (EC 1.1.1.103), encoded by NP_626167.1 or NP_630871.1.